A KEGG organism pathway
Organism: Vibrio cholerae O49 1154-74 (Prokaryotes > Bacteria > other Gammaproteobacteria > Vibrio)
Projected from a reference pathway through KEGG orthologs, so not all of it need apply to this organism.

Genes
VAA049_413: AMP-binding enzyme family protein [K01897; EC 6.2.1.3]
VAA049_547: AMP-binding enzyme family protein [K01897; EC 6.2.1.3]
VAA049_3362: NADH pyrophosphatase zinc ribbon domain protein [K03426; EC 3.6.1.22]
VAA049_3284: aminotransferase class-V family protein [K00830; EC 2.6.1.44, 2.6.1.45, 2.6.1.51]
VAA049_2598: isocitrate dehydrogenase, NADP-dependent [K00031; EC 1.1.1.42]
VAA049_211: iron/manganese superoxide dismutase, alpha-hairpin domain protein [K04564; EC 1.15.1.1]
sodB (VAA049_834): superoxide dismutase [K04564; EC 1.15.1.1]

The pathway described above: Peroxisome - Vibrio cholerae O49 1154-74
KEGG pathway vcx04146
Class: Cellular Processes > Transport and catabolism
